KBase model GCF_000063505.1: Folate biosynthesis
Organism: Synechococcus sp. WH 7803
16 reactions and 14 genes.
The model file names no subsystems; reactions are grouped by the subsystem or pathway that their identifiers have in BiGG, VMH, KEGG or MetaCyc, so a group may be only a fragment of its pathway.

1. Tetrahydrobiopterin:NADP+ oxidoreductase, EC 1.1.1.153
   NADP + Tetrahydrobiopterin <-> NADPH + H+ + 6-Lactoyl-5,6,7,8-tetrahydropterin  (cytosol)
   Genes: SYNWH7803_RS03320
   KEGG R01813

2. 6-Lactoyl-5,6,7,8-tetrahydropterin:NADP+ 2'-oxidoreductase, EC 1.1.1.153, 1.1.1.220
   NADP + 6-Lactoyl-5,6,7,8-tetrahydropterin <-> NADPH + H+ + 6-Pyruvoyltetrahydropterin  (cytosol)
   Genes: SYNWH7803_RS03320
   KEGG R04285

3. 2-amino-4-hydroxy-6-(erythro-1,2,3-trihydroxypropyl) dihydropteridine triphosphate lyase, EC 4.2.3.12
   7,8-Dihydroneopterin 3'-triphosphate <-> Triphosphate + 6-Pyruvoyltetrahydropterin  (cytosol)
   Genes: SYNWH7803_RS10935
   KEGG R04286

4. chorismate:L-glutamine aminotransferase, EC 2.6.1.85
   L-Glutamine + Chorismate <-> L-Glutamate + ADC  (cytosol)
   Genes: SYNWH7803_RS11515 or SYNWH7803_RS11515 or SYNWH7803_RS12220
   KEGG R01716

5. 7,8-dihydropteroate:L-glutamate ligase (ADP-forming), EC 6.3.2.12, 6.3.2.17
   ATP + L-Glutamate + Dihydropteroate -> ADP + Phosphate + H+ + Dihydrofolate  (cytosol)
   Genes: SYNWH7803_RS08615
   KEGG R02237

6. Tetrahydrofolate:L-glutamate gamma-ligase (ADP-forming), EC 6.3.2.17
   ATP + L-Glutamate + Tetrahydrofolate -> ADP + Phosphate + H+ + THF-L-glutamate  (cytosol)
   Genes: SYNWH7803_RS08615
   KEGG R00942

7. 4-amino-4-deoxychorismate pyruvate-lyase, EC 4.1.3.38
   ADC -> Pyruvate + H+ + ABEE  (cytosol)
   Genes: SYNWH7803_RS12225
   KEGG R05553

8. 2-amino-4-hydroxy-6-hydroxymethyl-7,8-dihydropteridine-diphosphate:4-aminobenzoate 2-amino-4-hydroxydihydropteridine-6-methenyltransferase, EC 2.5.1.15
   ABEE + 2-Amino-4-hydroxy-6-hydroxymethyl-7-8-dihydropteridinediphosphate -> PPi + H+ + Dihydropteroate  (cytosol)
   Genes: SYNWH7803_RS07080
   KEGG R03067

9. 2-amino-4-hydroxy-6-hydroxymethyl-7,8-dihydropteridine:4-aminobenzoate 2-amino-4-hydroxydihydropteridine-6-methenyltransferase, EC 2.5.1.15
   ABEE + 6-hydroxymethyl dihydropterin <-> H2O + Dihydropteroate  (cytosol)
   Genes: SYNWH7803_RS07080
   KEGG R03066

10. GTP 8,9-hydrolase, EC 3.5.4.16
   H2O + GTP -> Formamidopyrimidine nucleoside triphosphate  (cytosol)
   Genes: SYNWH7803_RS03325
   KEGG R00428

11. formamidopyrimidine nucleoside triphosphate amidohydrolase, EC 3.5.4.16
   H2O + Formamidopyrimidine nucleoside triphosphate <-> Formate + H+ + 2,5-Diaminopyrimidine nucleoside triphosphate  (cytosol)
   Genes: SYNWH7803_RS03325
   KEGG R05046

12. 2,5-Diaminopyrimidine nucleoside triphosphate mutase, EC 3.5.4.16
   2,5-Diaminopyrimidine nucleoside triphosphate <-> 2,5-Diamino-6-(5'-triphosphoryl-3',4'-trihydroxy-2'-oxopentyl)- amino-4-oxopyrimidine  (cytosol)
   Genes: SYNWH7803_RS03325
   KEGG R05048

13. 2-Amino-4-hydroxy-6-(erythro-1,2,3-trihydroxypropyl) dihydropteridine triphosphate hydrolase, EC 3.5.4.16
   2,5-Diamino-6-(5'-triphosphoryl-3',4'-trihydroxy-2'-oxopentyl)- amino-4-oxopyrimidine -> H2O + 7,8-Dihydroneopterin 3'-triphosphate  (cytosol)
   Genes: SYNWH7803_RS03325
   KEGG R04639

14. 2-Amino-4-hydroxy-6-(erythro-1,2,3-trihydroxypropyl) dihydropteridine triphosphate phosphohydrolase (alkaline optimum), EC 3.1.3.1
   3 H2O + 7,8-Dihydroneopterin 3'-triphosphate -> 3 Phosphate + 3 H+ + Dihydroneopterin  (cytosol)
   Genes: SYNWH7803_RS00585 and SYNWH7803_RS00520 and SYNWH7803_RS00580 and SYNWH7803_RS12570
   KEGG R04620

15. 2-amino-4-hydroxy-6-(D-erythro-1,2,3-trihydroxypropyl)-7,8-dihydropteridine glycolaldehyde-lyase, EC 4.1.2.25
   Dihydroneopterin <-> Glycolaldehyde + 6-hydroxymethyl dihydropterin  (cytosol)
   Genes: SYNWH7803_RS03860
   KEGG R03504

16. ATP:2-amino-4-hydroxy-6-hydroxymethyl-7,8-dihydropteridine 6'-pyrophosphotransferase, EC 2.7.6.3
   ATP + 6-hydroxymethyl dihydropterin <-> AMP + H+ + 2-Amino-4-hydroxy-6-hydroxymethyl-7-8-dihydropteridinediphosphate  (cytosol)
   Genes: SYNWH7803_RS01265
   KEGG R03503

Genes: SYNWH7803_RS07080, SYNWH7803_RS03860, SYNWH7803_RS03325, SYNWH7803_RS03320, SYNWH7803_RS01265, SYNWH7803_RS10935, SYNWH7803_RS00585, SYNWH7803_RS00520, SYNWH7803_RS00580, SYNWH7803_RS12570, SYNWH7803_RS12225, SYNWH7803_RS11515, SYNWH7803_RS12220, SYNWH7803_RS08615